Tyrosine metabolism in Escherichia coli FVEC1412
Subsystem of AGORA2 Escherichia coli FVEC1412, a genome-scale metabolic model of Escherichia coli FVEC1412, version 2.01. It holds 18 reactions and 32 genes.

reaction | equation | compartment | EC | gene rule | PMID
3, 4-Dihydroxyphenylethyleneglycol:NAD+ Oxidoreductase | 3,4-Dihydroxymandelaldehyde + H+ + NADH ⇌ 3,4-Dihydroxyphenylethyleneglycol + NAD+ | cytosol | 1.1.1.1 | WP_001362455.1 or WP_000645191.1 or ECGG_RS14005 or ECGG_RS19900 or WP_001058802.1 or ECGG_RS13150 or ECGG_RS02265 or ECGG_RS22585 | -
3-Hydroxyphenylacetate,NADH:oxygen oxidoreductase (3-hydroxylating) | 3-Hydroxyphenylacetate + H+ + NADH + O2 → (3,4-dihydroxyphenyl)acetate + H2O + NAD+ | cytosol | 1.14.13.3 | WP_001175460.1 or ECGG_RS22040 | -
3,4-dihydroxyphenylacetate 2,3-dioxygenase | (3,4-dihydroxyphenyl)acetate + O2 → 5-Carboxymethyl-2-hydroxymuconate semialdehyde + H+ | cytosol | 1.13.11.15 | (WP_000516990.1 or ECGG_RS22010) or (WP_000516990.1 or ECGG_RS22010) | -
4 carboxy 2 hydroxymuconate 6 semialdehyde dehydrogenase | 5-Carboxymethyl-2-hydroxymuconate semialdehyde + H2O + NAD+ → 5-Carboxymethyl-2-hydroxymuconate + 2 H+ + NADH | cytosol | 1.1.1.312 | ECGG_RS22005 or WP_000723530.1 | -
5 carboxymethyl 2 hydroxymuconate delta isomerase | 5-Carboxymethyl-2-hydroxymuconate ⇌ 5-Carboxy-2-oxohept-3-enedioate | cytosol | 5.3.3.10 | ECGG_RS22015 | -
5 carboxy 2 oxohept 3 enedioate decarboxylation | 5-Carboxy-2-oxohept-3-enedioate + H+ → 2-Hydroxyhepta-2-4-dienedioate + CO2 | cytosol | 4.1.1.68 | ECGG_RS22000 | -
2-hydroxyhepta-2,4-diene-1,7-dioate isomerase | 2-Hydroxyhepta-2-4-dienedioate ⇌ 2-Oxohept-3-ene-1,7-dioate | cytosol | 4.1.1.68 | WP_000679091.1 or ECGG_RS22000 | -
2-oxo-hept-3-ene-1,7-dioate hydratase | 2-Oxohept-3-ene-1,7-dioate + H2O → 2,4-Dihydroxyhept-2-enedioate | cytosol | 4.2.1.- | ECGG_RS22020 or WP_000459750.1 | -
2,4-dihydroxyhept-2-ene-1,7-dioic acid aldolase | 2,4-Dihydroxyhept-2-enedioate → Pyruvate + Succinic semialdehyde | cytosol | 4.1.2.52 | ECGG_RS22025 or WP_000431702.1 | -
Arogenate dehydrogenase (NAD+) | L-Arogenate + NAD+ ⇌ CO2 + NADH + L-tyrosine | cytosol | 1.3.1.43 | 656380.3.3526_10_23.peg | -
2-iminoacetate synthase | S-Adenosyl-L-methionine + NADPH + L-tyrosine ⇌ 5-Deoxyadenosine + H+ + Iminoglycine + L-methionine + NADP+ + p-Cresol | cytosol | - | 656380.3.5124.peg | -
Tyrosine Transaminase | 2-Oxoglutarate + L-tyrosine ⇌ 3-(4-hydroxyphenyl)pyruvate + L-glutamate | cytosol | 2.6.1.1, 2.6.1.5, 2.6.1.57, 2.6.1.9 | 656380.3.1607_21.peg or 656380.3.2828_21.peg or 656380.3.3470_20.peg or 656380.3.3945_21.peg or 656380.3.420_16.peg | -
4-Hydroxyphenylpyruvate:oxygen oxidoreductase (decarboxylating) | 2 3-(4-hydroxyphenyl)pyruvate + O2 → 2 4-hydroxyphenylacetate + 2 CO2 | cytosol | - | WP_000815359.1 | -
4-hydroxyphenylacetate,nadh[c]:oxygen oxidoreductase (3-hydroxylating) | 4-hydroxyphenylacetate + H+ + NADH + O2 → (3,4-dihydroxyphenyl)acetate + H2O + NAD+ | cytosol | 1.14.13.3 | WP_001175460.1 or ECGG_RS22040 | -
3-Maleylpyruvate cis-trans-isomerase | Maleylpyruvate ⇌ 3-Fumarylpyruvate | cytosol | - | WP_000861334.1 | -
prephenate dehydrogenase | NAD+ + Prephenate → 3-(4-hydroxyphenyl)pyruvate + CO2 + NADH | cytosol | 1.3.1.12 | 656380.3.3526_10_23.peg | -
PrephenateNADP+ oxidoreductase(decarboxylating) | NADP+ + Prephenate → 3-(4-hydroxyphenyl)pyruvate + CO2 + NADPH | cytosol | 1.3.1.13 | ECGG_RS07710 | -
ATP:[protein]-L-tyrosine O-phosphotransferase (receptor-type) | ATP + H+ + Protein tyrosine ⇌ Protein Tyrosine Phosphate + ADP | cytosol | - | WP_001323185.1 | -